Tyrosine, Tryptophan, and Phenylalanine Metabolism in Pyrobaculum aerophilum str. IM2
Subsystem of No description (dengxiao01/model_contorl), a genome-scale metabolic model of Pyrobaculum aerophilum str. IM2. It holds 6 reactions and 6 genes.
The model file names no subsystems; reactions are grouped by the subsystem or pathway that their identifiers have in BiGG, VMH, KEGG or MetaCyc, so a group may be only a fragment of its pathway.

reaction | equation | compartment | EC | gene rule | PMID
mnxr104378 | H(+) + 3-dehydroshikimate + NADPH <-> NADP(+) + shikimate | generic compartment 1 | 1.1.1.25, 1.1.1.282 | aroE;PAE1913 | -
mnxr145290 | CO2 + (1S,2R)-1-C-(indol-3-yl)glycerol 3-phosphate + H2O <-> 1-(2-carboxyphenylamino)-1-deoxy-D-ribulose 5-phosphate + H(+) | generic compartment 1 | 4.1.1.48 | trpC;PAE0570 | -
mnxr153354 | 7-phospho-2-dehydro-3-deoxy-D-arabino-heptonate <-> 3-dehydroquinate + phosphate | generic compartment 1 | 4.2.3.4 | aroB;PAE1926 | -
mnxr153359 | 3-dehydroshikimate + H2O <-> 3-dehydroquinate | generic compartment 1 | 4.2.1.10 | aroD;PAE1960 | -
mnxr190678 | 5-phospho-alpha-D-ribose 1-diphosphate + anthranilate <-> diphosphate + N-(5-phospho-beta-D-ribosyl)anthranilate | generic compartment 1 | 2.4.2.18 | trpD;PAE2461 | -
mnxr96709 | 5-O-(1-carboxyvinyl)-3-phosphoshikimate <-> chorismate + phosphate | generic compartment 1 | 4.2.3.5 | aroC;PAE1912 | -

Genes: aroE;PAE1913, trpC;PAE0570, aroB;PAE1926, aroD;PAE1960, trpD;PAE2461, aroC;PAE1912